Arginine and proline metabolism in an organism or community that the file does not name
Subsystem of lane122s000537_shovill (franciscozorrilla/soil_auxo), a genome-scale metabolic model of an organism or community that the file does not name. It holds 22 reactions and 23 genes.
The model file names no subsystems; reactions are grouped by the subsystem or pathway that their identifiers have in BiGG, VMH, KEGG or MetaCyc, so a group may be only a fragment of its pathway.

reaction | equation | compartment | EC | gene rule | PMID
4-aminobutyrate transaminase | 4-Aminobutanoate + 2-Oxoglutarate → L-Glutamate + Succinic semialdehyde | cytosol | 2.6.1.19 | contig00004_263 | -
N-acetylglutamate synthase | Acetyl-CoA + L-Glutamate → N-Acetyl-L-glutamate + CoA + H+ | cytosol | 2.3.1.1 | contig00003_144 or contig00006_196 | -
Acetylglutamate kinase | N-Acetyl-L-glutamate + ATP → N-Acetyl-L-glutamyl 5-phosphate + ADP | cytosol | 2.7.2.8 | contig00006_197 | -
N-acetyl-g-glutamyl-phosphate reductase | N-Acetyl-L-glutamate 5-semialdehyde + NADP+ + Phosphate ⇌ N-Acetyl-L-glutamyl 5-phosphate + H+ + NADPH | cytosol | 1.2.1.38 | contig00006_195 | -
Acetylornithine transaminase | N2-Acetyl-L-ornithine + 2-Oxoglutarate ⇌ N-Acetyl-L-glutamate 5-semialdehyde + L-Glutamate | cytosol | 2.6.1.11 | contig00004_263 or contig00006_198 | -
Glutamate 5-kinase | ATP + L-Glutamate → ADP + L-Glutamate 5-phosphate | cytosol | 2.7.2.11 | contig00002_23 | -
Glutamate-5-semialdehyde dehydrogenase | L-Glutamate 5-phosphate + H+ + NADPH → L-Glutamate 5-semialdehyde + NADP+ + Phosphate | cytosol | 1.2.1.41 | contig00002_22 | -
L-glutamate 5-semialdehyde dehydratase (spontaneous) | L-Glutamate 5-semialdehyde → 1-Pyrroline-5-carboxylate + H2O + H+ | cytosol | - | none (spontaneous) | -
Pyrroline-5-carboxylate reductase | 1-Pyrroline-5-carboxylate + 2 H+ + NADPH → NADP+ + L-Proline | cytosol | 1.5.1.2 | contig00002_21 or contig00002_363 | -
Ornithine cyclodeaminase | Ornithine ⇌ Ammonium + L-Proline | cytosol | 4.3.1.12 | contig00003_6 | -
Pyrroline-5-carboxylate reductase(nadh) | 1-Pyrroline-5-carboxylate + 2 H+ + NADH → NAD+ + L-Proline | cytosol | 1.5.1.2, 1.5.99.8 | contig00002_363 | -
Ornithine transaminase | 2-Oxoglutarate + Ornithine ⇌ L-Glutamate 5-semialdehyde + L-Glutamate | cytosol | 2.6.1.13 | contig00004_263 | -
Succinate-semialdehyde dehydrogenase (NAD) | H2O + NAD+ + Succinic semialdehyde → 2 H+ + NADH + Succinate | cytosol | 1.2.1.16, 1.2.1.24 | contig00004_202 | -
Aminopeptidase (pro-gly) | H2O + L-Prolinylglycine → Glycine + L-Proline | cytosol | - | contig00002_133 or contig00003_551 or contig00004_82 | -
Carbamoyl-phosphate synthase (glutamine-hydrolysing) | 2 ATP + L-Glutamine + H2O + Bicarbonate → 2 ADP + Carbamoyl phosphate + L-Glutamate + 2 H+ + Phosphate | cytosol | 6.3.5.5 | contig00007_197 or (contig00003_267 and contig00003_268) | -
Ornithine carbamoyltransferase | Carbamoyl phosphate + Ornithine ⇌ L-Citrulline + H+ + Phosphate | cytosol | 2.1.3.3 | contig00006_199 | -
Argininosuccinate synthase | L-Aspartate + ATP + L-Citrulline → AMP + N(omega)-(L-Arginino)succinate + H+ + Diphosphate | cytosol | 6.3.4.5 | contig00006_200 | -
Argininosuccinate lyase | N(omega)-(L-Arginino)succinate ⇌ L-Arginine + Fumarate | cytosol | 4.3.2.1 | contig00006_201 | -
Arginine decarboxylase | L-Arginine + H+ → Agmatine + CO2 | cytosol | 4.1.1.19 | contig00001_1089 | -
Trans-4-Hydroxy-L-proline:NAD+ 5-oxidoreductase Arginine and proline metabolism EC:1.5.1.2 | Trans 4 Hydroxy L proline + NAD+ ⇌ L 1 Pyrroline 3 hydroxy 5 carboxylate + 2 H+ + NADH | cytosol | 1.5.1.12, 1.5.1.2 | - | -
L-1-pyrroline-3-hydroxy-5-carboxylate dehydrogenase | L 1 Pyrroline 3 hydroxy 5 carboxylate + 2 H2O + NAD+ → L erythro 4 Hydroxyglutamate + H+ + NADH | cytosol | 1.2.1.88, 1.5.1.12 | - | -
L erythro 4 Hydroxyglutamate2 oxoglutarate aminotransferase | 2-Oxoglutarate + L erythro 4 Hydroxyglutamate → 4 Hydroxy 2 oxoglutarate + L-Glutamate | cytosol | 2.6.1.23 | contig00009_166 | -